A KEGG organism pathway
Organism: Acidithiobacillus sp. YTS05 (Prokaryotes > Bacteria > other Pseudomonadota > Acidithiobacillus)
Derived from the reference map by orthology, which does not show that the pathway is active here.

[Reaction sequence 1]
Step 1: Pyruvate => (S)-2-Acetolactate. (S)-2-Acetolactate + CO2 <=> 2 Pyruvate (R00226, EC 2.2.1.6). Catalysed by acetolactate synthase I/II/III large subunit: ilvB (MQE22_03850); acetolactate synthase I/III small subunit: ilvN (MQE22_03855).
Step 2: (S)-2-Acetolactate <=> 3-Hydroxy-3-methyl-2-oxobutanoic acid (R05071, EC 1.1.1.86). Catalysed by ketol-acid reductoisomerase: ilvC (MQE22_03860).
Step 3: 3-Hydroxy-3-methyl-2-oxobutanoic acid => (R)-2,3-Dihydroxy-3-methylbutanoate. (R)-2,3-Dihydroxy-3-methylbutanoate + NADP+ <=> 3-Hydroxy-3-methyl-2-oxobutanoic acid + NADPH + H+ (R04440, EC 1.1.1.86). Catalysed by ketol-acid reductoisomerase: ilvC.
  Alternative to steps 2-3: (S)-2-Acetolactate => (R)-2,3-Dihydroxy-3-methylbutanoate. (R)-2,3-Dihydroxy-3-methylbutanoate + NADP+ <=> (S)-2-Acetolactate + NADPH + H+ (R04439, EC 1.1.1.86). Catalysed by ketol-acid reductoisomerase: ilvC.
Step 4: (R)-2,3-Dihydroxy-3-methylbutanoate => 3-Methyl-2-oxobutanoic acid. (R)-2,3-Dihydroxy-3-methylbutanoate <=> 3-Methyl-2-oxobutanoic acid + H2O (R04441, EC 4.2.1.9). Catalysed by dihydroxy-acid dehydratase: ilvD (MQE22_07540).
Step 5: 3-Methyl-2-oxobutanoic acid <=> L-Valine. L-Valine + 2-Oxoglutarate <=> 3-Methyl-2-oxobutanoic acid + L-Glutamate (R01214, EC 2.6.1.42). Catalysed by branched-chain amino acid aminotransferase: MQE22_04065.
Step 6: New starting compound: 2-Oxobutanoate => (S)-2-Aceto-2-hydroxybutanoate. Pyruvate + 2-Oxobutanoate <=> (S)-2-Aceto-2-hydroxybutanoate + CO2 (R08648, EC 2.2.1.6). Catalysed by acetolactate synthase I/II/III large subunit: ilvB; acetolactate synthase I/III small subunit: ilvN.
Step 7: (S)-2-Aceto-2-hydroxybutanoate <=> (R)-3-Hydroxy-3-methyl-2-oxopentanoate (R05069, EC 1.1.1.86). Catalysed by ketol-acid reductoisomerase: ilvC.
Step 8: (R)-3-Hydroxy-3-methyl-2-oxopentanoate => (R)-2,3-Dihydroxy-3-methylpentanoate. (R)-2,3-Dihydroxy-3-methylpentanoate + NADP+ <=> (R)-3-Hydroxy-3-methyl-2-oxopentanoate + NADPH + H+ (R05068, EC 1.1.1.86). Catalysed by ketol-acid reductoisomerase: ilvC.
Step 9: (R)-2,3-Dihydroxy-3-methylpentanoate => (S)-3-Methyl-2-oxopentanoic acid. (R)-2,3-Dihydroxy-3-methylpentanoate <=> (S)-3-Methyl-2-oxopentanoic acid + H2O (R05070, EC 4.2.1.9). Catalysed by dihydroxy-acid dehydratase: ilvD.
Step 10: (S)-3-Methyl-2-oxopentanoic acid <=> L-Isoleucine. L-Isoleucine + 2-Oxoglutarate <=> (S)-3-Methyl-2-oxopentanoic acid + L-Glutamate (R02199, EC 2.6.1.42). Catalysed by branched-chain amino acid aminotransferase: MQE22_04065.

[Reaction sequence 2]
Step 1: L-Aspartate => 4-Phospho-L-aspartate. ATP + L-Aspartate <=> ADP + 4-Phospho-L-aspartate (R00480, EC 2.7.2.4). Catalysed by aspartate kinase: MQE22_10120.
Step 2: 4-Phospho-L-aspartate => L-Aspartate 4-semialdehyde. L-Aspartate 4-semialdehyde + Orthophosphate + NADP+ <=> 4-Phospho-L-aspartate + NADPH + H+ (R02291, EC 1.2.1.11). Catalysed by aspartate-semialdehyde dehydrogenase: MQE22_07730.
Step 3: L-Aspartate 4-semialdehyde => (2S,4S)-4-Hydroxy-2,3,4,5-tetrahydrodipicolinate. L-Aspartate 4-semialdehyde + Pyruvate <=> (2S,4S)-4-Hydroxy-2,3,4,5-tetrahydrodipicolinate + H2O (R10147, EC 4.3.3.7). Catalysed by 4-hydroxy-tetrahydrodipicolinate synthase: dapA (MQE22_07890).
Step 4: (2S,4S)-4-Hydroxy-2,3,4,5-tetrahydrodipicolinate => 2,3,4,5-Tetrahydrodipicolinate. 2,3,4,5-Tetrahydrodipicolinate + NAD+ + H2O <=> (2S,4S)-4-Hydroxy-2,3,4,5-tetrahydrodipicolinate + NADH + H+ (R04198, EC 1.17.1.8). Catalysed by 4-hydroxy-tetrahydrodipicolinate reductase: dapB (MQE22_10385). Alternatively: 2,3,4,5-Tetrahydrodipicolinate + NADP+ + H2O <=> (2S,4S)-4-Hydroxy-2,3,4,5-tetrahydrodipicolinate + NADPH + H+ (R04199, EC 1.17.1.8). Catalysed by 4-hydroxy-tetrahydrodipicolinate reductase: dapB.
Step 5: 2,3,4,5-Tetrahydrodipicolinate => N-Succinyl-2-L-amino-6-oxoheptanedioate. Succinyl-CoA + 2,3,4,5-Tetrahydrodipicolinate + H2O <=> CoA + N-Succinyl-2-L-amino-6-oxoheptanedioate (R04365, EC 2.3.1.117). Catalysed by 2,3,4,5-tetrahydropyridine-2,6-dicarboxylate N-succinyltransferase: dapD (MQE22_06765).
Step 6: N-Succinyl-2-L-amino-6-oxoheptanedioate => N-Succinyl-LL-2,6-diaminoheptanedioate. N-Succinyl-LL-2,6-diaminoheptanedioate + 2-Oxoglutarate <=> N-Succinyl-2-L-amino-6-oxoheptanedioate + L-Glutamate (R04475, EC 2.6.1.17). Catalysed by acetylornithine/N-succinyldiaminopimelate aminotransferase: MQE22_10125; N-succinyldiaminopimelate aminotransferase: dapC (MQE22_06760).
Step 7: N-Succinyl-LL-2,6-diaminoheptanedioate => LL-2,6-Diaminoheptanedioate. N-Succinyl-LL-2,6-diaminoheptanedioate + H2O <=> Succinate + LL-2,6-Diaminoheptanedioate (R02734, EC 3.5.1.18). Catalysed by succinyl-diaminopimelate desuccinylase: dapE (MQE22_06770).
Step 8: LL-2,6-Diaminoheptanedioate <=> meso-2,6-Diaminoheptanedioate (R02735, EC 5.1.1.7). Catalysed by diaminopimelate epimerase: dapF (MQE22_00830).
Step 9: meso-2,6-Diaminoheptanedioate => L-Lysine. meso-2,6-Diaminoheptanedioate <=> L-Lysine + CO2 (R00451, EC 4.1.1.20). Catalysed by diaminopimelate decarboxylase: lysA (MQE22_12625).

[Reaction sequence 3]
Step 1: 5-Phospho-alpha-D-ribose 1-diphosphate => 1-(5-Phospho-D-ribosyl)-ATP. 1-(5-Phospho-D-ribosyl)-ATP + Diphosphate <=> ATP + 5-Phospho-alpha-D-ribose 1-diphosphate (R01071, EC 2.4.2.17). Catalysed by ATP phosphoribosyltransferase: hisG (MQE22_02240); ATP phosphoribosyltransferase regulatory subunit: MQE22_07180.
Step 2: 1-(5-Phospho-D-ribosyl)-ATP => Phosphoribosyl-AMP. 1-(5-Phospho-D-ribosyl)-ATP + H2O <=> Phosphoribosyl-AMP + Diphosphate (R04035, EC 3.6.1.31). Catalysed by phosphoribosyl-AMP cyclohydrolase / phosphoribosyl-ATP pyrophosphohydrolase: hisIE (MQE22_02205).
Step 3: Phosphoribosyl-AMP => 5-(5-Phospho-D-ribosylaminoformimino)-1-(5-phosphoribosyl)-imidazole-4-carboxamide. Phosphoribosyl-AMP + H2O <=> 5-(5-Phospho-D-ribosylaminoformimino)-1-(5-phosphoribosyl)-imidazole-4-carboxamide (R04037, EC 3.5.4.19). Catalysed by phosphoribosyl-AMP cyclohydrolase / phosphoribosyl-ATP pyrophosphohydrolase: hisIE.
Step 4: 5-(5-Phospho-D-ribosylaminoformimino)-1-(5-phosphoribosyl)-imidazole-4-carboxamide <=> N-(5'-Phospho-D-1'-ribulosylformimino)-5-amino-1-(5''-phospho-D-ribosyl)-4-imidazolecarboxamide (R04640, EC 5.3.1.16). Catalysed by phosphoribosylformimino-5-aminoimidazole carboxamide ribotide isomerase: hisA (MQE22_02215).
Step 5: N-(5'-Phospho-D-1'-ribulosylformimino)-5-amino-1-(5''-phospho-D-ribosyl)-4-imidazolecarboxamide => D-erythro-1-(Imidazol-4-yl)glycerol 3-phosphate. N-(5'-Phospho-D-1'-ribulosylformimino)-5-amino-1-(5''-phospho-D-ribosyl)-4-imidazolecarboxamide + L-Glutamine <=> D-erythro-1-(Imidazol-4-yl)glycerol 3-phosphate + 1-(5'-Phosphoribosyl)-5-amino-4-imidazolecarboxamide + L-Glutamate (R04558, EC 4.3.2.10). Catalysed by imidazole glycerol-phosphate synthase subunit HisF: hisF (MQE22_02210); imidazole glycerol-phosphate synthase subunit HisH: hisH (MQE22_02220).
Step 6: D-erythro-1-(Imidazol-4-yl)glycerol 3-phosphate => 3-(Imidazol-4-yl)-2-oxopropyl phosphate. D-erythro-1-(Imidazol-4-yl)glycerol 3-phosphate <=> 3-(Imidazol-4-yl)-2-oxopropyl phosphate + H2O (R03457, EC 4.2.1.19). Catalysed by imidazoleglycerol-phosphate dehydratase: hisB (MQE22_02225).
Step 7: 3-(Imidazol-4-yl)-2-oxopropyl phosphate => L-Histidinol phosphate. L-Histidinol phosphate + 2-Oxoglutarate <=> 3-(Imidazol-4-yl)-2-oxopropyl phosphate + L-Glutamate (R03243, EC 2.6.1.9). Catalysed by histidinol-phosphate aminotransferase: hisC (MQE22_02230), hisC (MQE22_08320).
Step 8: L-Histidinol phosphate => L-Histidinol. L-Histidinol phosphate + H2O <=> L-Histidinol + Orthophosphate (R03013, EC 3.1.3.15). Catalysed by histidinol-phosphatase: MQE22_05925.
Step 9: L-Histidinol => L-Histidinal. L-Histidinol + NAD+ <=> L-Histidinal + NADH + H+ (R03012, EC 1.1.1.23). Catalysed by histidinol dehydrogenase: hisD (MQE22_02235).
Step 10: L-Histidinal => L-Histidine. L-Histidinal + H2O + NAD+ <=> L-Histidine + NADH + H+ (R01163, EC 1.1.1.23). Catalysed by histidinol dehydrogenase: hisD.

[Reaction sequence 4]
Step 1: Phosphoenolpyruvate + D-Erythrose 4-phosphate => 2-Dehydro-3-deoxy-D-arabino-heptonate 7-phosphate. Phosphoenolpyruvate + D-Erythrose 4-phosphate + H2O <=> 2-Dehydro-3-deoxy-D-arabino-heptonate 7-phosphate + Orthophosphate (R01826, EC 2.5.1.54). Catalysed by 3-deoxy-7-phosphoheptulonate synthase: aroF (MQE22_08315), MQE22_09810.
Step 2: 2-Dehydro-3-deoxy-D-arabino-heptonate 7-phosphate => 3-Dehydroquinate. 2-Dehydro-3-deoxy-D-arabino-heptonate 7-phosphate <=> 3-Dehydroquinate + Orthophosphate (R03083, EC 4.2.3.4). Catalysed by 3-dehydroquinate synthase: aroB (MQE22_03795).
Step 3: 3-Dehydroquinate => 3-Dehydroshikimate. 3-Dehydroquinate <=> 3-Dehydroshikimate + H2O (R03084, EC 4.2.1.10). Catalysed by 3-dehydroquinate dehydratase II: aroQ (MQE22_12465).
Step 4: 3-Dehydroshikimate => Shikimate. Shikimate + NADP+ <=> 3-Dehydroshikimate + NADPH + H+ (R02413, EC 1.1.1.25). Catalysed by shikimate dehydrogenase: aroE (MQE22_12365).
Step 5: Shikimate => Shikimate 3-phosphate. ATP + Shikimate <=> ADP + Shikimate 3-phosphate (R02412, EC 2.7.1.71). Catalysed by shikimate kinase: MQE22_03800.
Step 6: Shikimate 3-phosphate => 5-O-(1-Carboxyvinyl)-3-phosphoshikimate. Phosphoenolpyruvate + Shikimate 3-phosphate <=> Orthophosphate + 5-O-(1-Carboxyvinyl)-3-phosphoshikimate (R03460, EC 2.5.1.19). Catalysed by 3-phosphoshikimate 1-carboxyvinyltransferase: aroA (MQE22_08305).
Step 7: 5-O-(1-Carboxyvinyl)-3-phosphoshikimate => Chorismate. 5-O-(1-Carboxyvinyl)-3-phosphoshikimate <=> Chorismate + Orthophosphate (R01714, EC 4.2.3.5). Catalysed by chorismate synthase: aroC (MQE22_05955).

[Reaction sequence 5]
Step 1: Chorismate => Anthranilate. Chorismate + Ammonia <=> Anthranilate + Pyruvate + H2O (R00985, EC 4.1.3.27). Catalysed by anthranilate synthase component I: trpE (MQE22_00710); anthranilate synthase component II: pabA (MQE22_00715). Alternatively: Chorismate + L-Glutamine <=> Anthranilate + Pyruvate + L-Glutamate (R00986, EC 4.1.3.27). Catalysed by anthranilate synthase component I: trpE; anthranilate synthase component II: pabA.
Step 2: Anthranilate => N-(5-Phospho-D-ribosyl)anthranilate. N-(5-Phospho-D-ribosyl)anthranilate + Diphosphate <=> Anthranilate + 5-Phospho-alpha-D-ribose 1-diphosphate (R01073, EC 2.4.2.18). Catalysed by anthranilate phosphoribosyltransferase: trpD (MQE22_00720).
Step 3: N-(5-Phospho-D-ribosyl)anthranilate <=> 1-(2-Carboxyphenylamino)-1-deoxy-D-ribulose 5-phosphate (R03509, EC 5.3.1.24). Catalysed by phosphoribosylanthranilate isomerase: MQE22_07715.
Step 4: 1-(2-Carboxyphenylamino)-1-deoxy-D-ribulose 5-phosphate => Indoleglycerol phosphate. 1-(2-Carboxyphenylamino)-1-deoxy-D-ribulose 5-phosphate <=> Indoleglycerol phosphate + CO2 + H2O (R03508, EC 4.1.1.48). Catalysed by indole-3-glycerol phosphate synthase: trpC (MQE22_00725).
Step 5: Indoleglycerol phosphate => L-Tryptophan. L-Serine + Indoleglycerol phosphate <=> L-Tryptophan + D-Glyceraldehyde 3-phosphate + H2O (R02722, EC 4.2.1.20). Catalysed by tryptophan synthase alpha chain: trpA (MQE22_07705); tryptophan synthase beta chain: trpB (MQE22_07710).

[Reaction sequence 6]
Step 1: Glycerone phosphate <=> D-Glyceraldehyde 3-phosphate. D-Glyceraldehyde 3-phosphate <=> Glycerone phosphate (R01015, EC 5.3.1.1). Catalysed by triosephosphate isomerase (TIM): tpiA (MQE22_10940).
Step 2: D-Glyceraldehyde 3-phosphate <=> 3-Phospho-D-glyceroyl phosphate. D-Glyceraldehyde 3-phosphate + Orthophosphate + NAD+ <=> 3-Phospho-D-glyceroyl phosphate + NADH + H+ (R01061, EC 1.2.1.12). Catalysed by glyceraldehyde 3-phosphate dehydrogenase (phosphorylating): gap (MQE22_00680).
Step 3: 3-Phospho-D-glyceroyl phosphate <=> 3-Phospho-D-glycerate. ATP + 3-Phospho-D-glycerate <=> ADP + 3-Phospho-D-glyceroyl phosphate (R01512, EC 2.7.2.3). Catalysed by phosphoglycerate kinase: MQE22_00685.
Step 4: 3-Phospho-D-glycerate <=> 2-Phospho-D-glycerate. 2-Phospho-D-glycerate <=> 3-Phospho-D-glycerate (R01518, EC 5.4.2.12). Catalysed by 2,3-bisphosphoglycerate-independent phosphoglycerate mutase: gpmI (MQE22_01215), gpmI (MQE22_06790).
Step 5: 2-Phospho-D-glycerate <=> Phosphoenolpyruvate. 2-Phospho-D-glycerate <=> Phosphoenolpyruvate + H2O (R00658, EC 4.2.1.11). Catalysed by enolase 1/2/3: eno (MQE22_04770), eno (MQE22_05265).
Step 6: Phosphoenolpyruvate => Pyruvate. ATP + Pyruvate <=> ADP + Phosphoenolpyruvate (R00200, EC 2.7.1.40). Catalysed by pyruvate kinase: pyk (MQE22_00690), pyk (MQE22_05270).

[Reaction sequence 7]
Step 1: L-Aspartate => 4-Phospho-L-aspartate. Reaction R00480 (MQE22_10120), as in step 1 of reaction sequence 2.
Step 2: 4-Phospho-L-aspartate => L-Aspartate 4-semialdehyde. Reaction R02291 (MQE22_07730), as in step 2 of reaction sequence 2.
Step 3: L-Aspartate 4-semialdehyde => L-Homoserine. L-Homoserine + NAD+ <=> L-Aspartate 4-semialdehyde + NADH + H+ (R01773, EC 1.1.1.3). Catalysed by homoserine dehydrogenase: MQE22_01055. Alternatively: L-Homoserine + NADP+ <=> L-Aspartate 4-semialdehyde + NADPH + H+ (R01775, EC 1.1.1.3). Catalysed by homoserine dehydrogenase: MQE22_01055.
Step 4: L-Homoserine => O-Phospho-L-homoserine. ATP + L-Homoserine <=> ADP + O-Phospho-L-homoserine (R01771, EC 2.7.1.39). Catalysed by homoserine kinase type II: MQE22_12525.
Step 5: O-Phospho-L-homoserine => L-Threonine. O-Phospho-L-homoserine + H2O <=> L-Threonine + Orthophosphate (R01466, EC 4.2.3.1). Catalysed by threonine synthase: thrC (MQE22_01060).

[Reaction sequence 8]
Step 1: L-Glutamate => N-Acetyl-L-glutamate. Acetyl-CoA + L-Glutamate <=> CoA + N-Acetyl-L-glutamate (R00259, EC 2.3.1.1). Catalysed by glutamate N-acetyltransferase / amino-acid N-acetyltransferase: argJ (MQE22_11420); amino-acid N-acetyltransferase: argA (MQE22_07530).
Step 2: N-Acetyl-L-glutamate => N-Acetyl-L-glutamate 5-phosphate. ATP + N-Acetyl-L-glutamate <=> ADP + N-Acetyl-L-glutamate 5-phosphate (R02649, EC 2.7.2.8). Catalysed by acetylglutamate kinase: argB (MQE22_11220).
Step 3: N-Acetyl-L-glutamate 5-phosphate => N-Acetyl-L-glutamate 5-semialdehyde. N-Acetyl-L-glutamate 5-semialdehyde + Orthophosphate + NADP+ <=> N-Acetyl-L-glutamate 5-phosphate + NADPH + H+ (R03443, EC 1.2.1.38). Catalysed by N-acetyl-gamma-glutamyl-phosphate reductase: argC (MQE22_12205).
Step 4: N-Acetyl-L-glutamate 5-semialdehyde => N-Acetylornithine. N-Acetylornithine + 2-Oxoglutarate <=> N-Acetyl-L-glutamate 5-semialdehyde + L-Glutamate (R02283, EC 2.6.1.11). Catalysed by acetylornithine/N-succinyldiaminopimelate aminotransferase: MQE22_10125.
Step 5: N-Acetylornithine => L-Ornithine. N-Acetylornithine + L-Glutamate <=> L-Ornithine + N-Acetyl-L-glutamate (R02282, EC 2.3.1.35). Catalysed by glutamate N-acetyltransferase / amino-acid N-acetyltransferase: argJ.

[Reaction sequence 9]
Step 1: D-Fructose 6-phosphate + D-Glyceraldehyde 3-phosphate <=> D-Erythrose 4-phosphate + D-Xylulose 5-phosphate (R01067, EC 2.2.1.1). Catalysed by transketolase: tkt (MQE22_00675).
Step 2: D-Erythrose 4-phosphate + D-Fructose 6-phosphate <=> Sedoheptulose 7-phosphate + D-Glyceraldehyde 3-phosphate. Sedoheptulose 7-phosphate + D-Glyceraldehyde 3-phosphate <=> D-Erythrose 4-phosphate + D-Fructose 6-phosphate (R08575, EC 2.2.1.2). Catalysed by transaldolase: tal (MQE22_02350).
Step 3: Sedoheptulose 7-phosphate + D-Glyceraldehyde 3-phosphate <=> D-Ribose 5-phosphate + D-Xylulose 5-phosphate (R01641, EC 2.2.1.1). Catalysed by transketolase: tkt.
Step 4: D-Xylulose 5-phosphate <=> D-Ribulose 5-phosphate. D-Ribulose 5-phosphate <=> D-Xylulose 5-phosphate (R01529, EC 5.1.3.1). Catalysed by ribulose-phosphate 3-epimerase: rpe (MQE22_00700).
Step 5: D-Ribulose 5-phosphate <=> D-Ribose 5-phosphate. D-Ribose 5-phosphate <=> D-Ribulose 5-phosphate (R01056, EC 5.3.1.6). Catalysed by ribose 5-phosphate isomerase A: rpiA (MQE22_09440).

[Reaction sequence 10]
Step 1: Oxaloacetate + Acetyl-CoA => Citrate. Citrate + CoA <=> Acetyl-CoA + H2O + Oxaloacetate (R00351, EC 2.3.3.5). Catalysed by 2-methylcitrate synthase: MQE22_12150.
Step 2: Citrate => Isocitrate. Citrate <=> cis-Aconitate + H2O (R01325, EC 4.2.1.3). Catalysed by aconitate hydratase A / 2-methylisocitrate dehydratase: MQE22_02370. Then: Isocitrate <=> cis-Aconitate + H2O (R01900, EC 4.2.1.3). Catalysed by aconitate hydratase A / 2-methylisocitrate dehydratase: MQE22_02370. Alternatively: Citrate <=> Isocitrate (R01324, EC 4.2.1.3). Catalysed by aconitate hydratase A / 2-methylisocitrate dehydratase: MQE22_02370.
Step 3: Isocitrate => 2-Oxoglutarate. Isocitrate + NADP+ <=> Oxalosuccinate + NADPH + H+ (R01899, EC 1.1.1.42). Catalysed by isocitrate dehydrogenase: icd (MQE22_02375). Then: Oxalosuccinate <=> 2-Oxoglutarate + CO2 (R00268, EC 1.1.1.42). Catalysed by isocitrate dehydrogenase: icd. Alternatively: Isocitrate + NADP+ <=> 2-Oxoglutarate + CO2 + NADPH + H+ (R00267, EC 1.1.1.42). Catalysed by isocitrate dehydrogenase: icd.

[Reaction sequence 11]
Step 1: L-Glutamate => L-Glutamyl 5-phosphate. ATP + L-Glutamate <=> ADP + L-Glutamyl 5-phosphate (R00239, EC 2.7.2.11). Catalysed by glutamate 5-kinase: proB (MQE22_06555), proB (MQE22_11080).
Step 2: L-Glutamyl 5-phosphate => L-Glutamate 5-semialdehyde. L-Glutamate 5-semialdehyde + Orthophosphate + NADP+ <=> L-Glutamyl 5-phosphate + NADPH + H+ (R03313, EC 1.2.1.41). Catalysed by glutamate-5-semialdehyde dehydrogenase: MQE22_09755.
Step 3: L-Glutamate 5-semialdehyde => (S)-1-Pyrroline-5-carboxylate. L-Glutamate 5-semialdehyde <=> (S)-1-Pyrroline-5-carboxylate + H2O (R03314). Non-enzymatic.
Step 4: (S)-1-Pyrroline-5-carboxylate => L-Proline. L-Proline + NADP+ <=> (S)-1-Pyrroline-5-carboxylate + NADPH + H+ (R01251, EC 1.5.1.2). Catalysed by pyrroline-5-carboxylate reductase: proC (MQE22_11190).

[Reaction sequence 12]
Step 1: Carbamoyl phosphate + L-Ornithine => L-Citrulline. Carbamoyl phosphate + L-Ornithine <=> Orthophosphate + L-Citrulline (R01398, EC 2.1.3.3). Catalysed by ornithine carbamoyltransferase: argF (MQE22_10130).
Step 2: L-Citrulline + L-Aspartate => N-(L-Arginino)succinate. ATP + L-Citrulline + L-Aspartate <=> AMP + Diphosphate + N-(L-Arginino)succinate (R01954, EC 6.3.4.5). Catalysed by argininosuccinate synthase: MQE22_10135.
Step 3: N-(L-Arginino)succinate => L-Arginine + Fumarate. N-(L-Arginino)succinate <=> Fumarate + L-Arginine (R01086, EC 4.3.2.1). Catalysed by argininosuccinate lyase: argH (MQE22_12615).

[Reaction sequence 13 (genes listed for only part of it)]
Step 1: L-Aspartate => 4-Phospho-L-aspartate. Reaction R00480 (MQE22_10120), as in step 1 of reaction sequence 2.
Step 2: 4-Phospho-L-aspartate => L-Aspartate 4-semialdehyde. Reaction R02291 (MQE22_07730), as in step 2 of reaction sequence 2.
Step 3: L-Aspartate 4-semialdehyde => L-Homoserine. Reaction R01773 (MQE22_01055), as in step 3 of reaction sequence 7. Alternatively: Reaction R01775 (MQE22_01055), as in step 3 of reaction sequence 7.
Step 4: L-Homoserine => O-Succinyl-L-homoserine. Succinyl-CoA + L-Homoserine <=> CoA + O-Succinyl-L-homoserine (R01777, EC 2.3.1.46). Catalysed by homoserine O-acetyltransferase/O-succinyltransferase: MQE22_10980.
Step 5: O-Succinyl-L-homoserine => L-Cystathionine. Reaction R03260. No gene is listed for this step.
Step 6: From the product of step 3: L-Homoserine => O-Phospho-L-homoserine. Reaction R01771 (MQE22_12525), as in step 4 of reaction sequence 7.
Step 7: O-Phospho-L-homoserine => L-Cystathionine. Reaction R13363. No gene is listed for this step.
Step 8: L-Cystathionine => L-Homocysteine. L-Cystathionine + H2O <=> L-Homocysteine + Ammonia + Pyruvate (R01286, EC 4.4.1.13). Catalysed by cysteine-S-conjugate beta-lyase: MQE22_01330.
Step 9: L-Homocysteine => L-Methionine. 5-Methyltetrahydropteroyltri-L-glutamate + L-Homocysteine <=> Tetrahydropteroyltri-L-glutamate + L-Methionine (R04405, EC 2.1.1.14). Catalysed by 5-methyltetrahydropteroyltriglutamate--homocysteine methyltransferase: metE (MQE22_11000).

[Reaction sequence 14 (genes listed for only part of it)]
Step 1: Pyruvate => (R)-2-Methylmalate. Reaction R07399. No gene is listed for this step.
Step 2: (R)-2-Methylmalate => 2-Methylmaleate. (R)-2-Methylmalate <=> 2-Methylmaleate + H2O (R03896, EC 4.2.1.35). Catalysed by 3-isopropylmalate/(R)-2-methylmalate dehydratase large subunit: leuC (MQE22_09465); 3-isopropylmalate/(R)-2-methylmalate dehydratase small subunit: leuD (MQE22_09455).
Step 3: 2-Methylmaleate => D-erythro-3-Methylmalate. 2-Methylmaleate + H2O <=> D-erythro-3-Methylmalate (R03898, EC 4.2.1.35). Catalysed by 3-isopropylmalate/(R)-2-methylmalate dehydratase large subunit: leuC; 3-isopropylmalate/(R)-2-methylmalate dehydratase small subunit: leuD.
Step 4: D-erythro-3-Methylmalate => 2-Oxobutanoate. 2-Oxobutanoate + CO2 + NADH + H+ <=> D-erythro-3-Methylmalate + NAD+ (R00994, EC 1.1.1.85). Catalysed by 3-isopropylmalate dehydrogenase: leuB (MQE22_07735).

[Further reactions]
  L-Threonine => 2-Oxobutanoate. L-Threonine <=> 2-Oxobutanoate + Ammonia (R00996, EC 4.3.1.19). Catalysed by threonine dehydratase: ilvA (MQE22_09245).
  L-Methionine => S-Adenosyl-L-methionine. Orthophosphate + Diphosphate + S-Adenosyl-L-methionine <=> ATP + L-Methionine + H2O (R00177, EC 2.5.1.6). Catalysed by S-adenosylmethionine synthetase: metK (MQE22_01250).
  D-Fructose 1,6-bisphosphate <=> D-Glyceraldehyde 3-phosphate. D-Fructose 1,6-bisphosphate <=> Glycerone phosphate + D-Glyceraldehyde 3-phosphate (R01068, EC 4.1.2.13). Catalysed by fructose-bisphosphate aldolase, class II: fba (MQE22_00695); fructose-bisphosphate aldolase / 6-deoxy-5-ketofructose 1-phosphate synthase: MQE22_05275.
  3-Phosphonooxypyruvate <=> O-Phospho-L-serine. O-Phospho-L-serine + 2-Oxoglutarate <=> 3-Phosphonooxypyruvate + L-Glutamate (R04173, EC 2.6.1.52). Catalysed by phosphoserine aminotransferase: serC (MQE22_08330).
  Chorismate <=> Prephenate (R01715, EC 5.4.99.5). Catalysed by chorismate mutase / prephenate dehydratase: pheA (MQE22_08325).
  Prephenate => Phenylpyruvate. Prephenate <=> Phenylpyruvate + H2O + CO2 (R01373, EC 4.2.1.51). Catalysed by chorismate mutase / prephenate dehydratase: pheA.
  Phenylpyruvate => L-Phenylalanine. L-Phenylalanine + 2-Oxoglutarate <=> Phenylpyruvate + L-Glutamate (R00694, EC 2.6.1.1, 2.6.1.9). Catalysed by aspartate aminotransferase: MQE22_06375; histidinol-phosphate aminotransferase: hisC.
  3-(4-Hydroxyphenyl)pyruvate => L-Tyrosine. L-Tyrosine + 2-Oxoglutarate <=> 3-(4-Hydroxyphenyl)pyruvate + L-Glutamate (R00734, EC 2.6.1.1, 2.6.1.9). Catalysed by aspartate aminotransferase: MQE22_06375; histidinol-phosphate aminotransferase: hisC.
  L-Arogenate => L-Phenylalanine. L-Arogenate <=> L-Phenylalanine + H2O + CO2 (R00691, EC 4.2.1.51). Catalysed by chorismate mutase / prephenate dehydratase: pheA.
  L-Serine => O-Acetyl-L-serine. L-Serine + Acetyl-CoA <=> O-Acetyl-L-serine + CoA (R00586, EC 2.3.1.30). Catalysed by serine O-acetyltransferase: cysE (MQE22_07495).
  D-Ribose 5-phosphate => 5-Phospho-alpha-D-ribose 1-diphosphate. ATP + D-Ribose 5-phosphate <=> AMP + 5-Phospho-alpha-D-ribose 1-diphosphate (R01049, EC 2.7.6.1). Catalysed by ribose-phosphate pyrophosphokinase: MQE22_00950.
  3-Methyl-2-oxobutanoic acid => alpha-Isopropylmalate. alpha-Isopropylmalate + CoA <=> Acetyl-CoA + 3-Methyl-2-oxobutanoic acid + H2O (R01213, EC 2.3.3.13). Catalysed by 2-isopropylmalate synthase: MQE22_02495.
  alpha-Isopropylmalate => (2R,3S)-3-Isopropylmalate. (2R,3S)-3-Isopropylmalate <=> alpha-Isopropylmalate (R10170, EC 4.2.1.33). Catalysed by 3-isopropylmalate/(R)-2-methylmalate dehydratase large subunit: leuC; 3-isopropylmalate/(R)-2-methylmalate dehydratase small subunit: leuD.
  (2R,3S)-3-Isopropylmalate => 4-Methyl-2-oxopentanoate. (2R,3S)-3-Isopropylmalate + NAD+ <=> 4-Methyl-2-oxopentanoate + CO2 + NADH + H+ (R10052, EC 1.1.1.85). Catalysed by 3-isopropylmalate dehydrogenase: leuB.
  L-Aspartate <=> Oxaloacetate. L-Aspartate + 2-Oxoglutarate <=> Oxaloacetate + L-Glutamate (R00355, EC 2.6.1.1). Catalysed by aspartate aminotransferase: MQE22_06375.
  L-Glutamate => L-Glutamine. ATP + L-Glutamate + Ammonia <=> ADP + Orthophosphate + L-Glutamine (R00253, EC 6.3.1.2). Catalysed by glutamine synthetase: glnA (MQE22_01020), glnA (MQE22_09505).
  L-Glutamine => L-Glutamate. 2 L-Glutamate + NADP+ <=> L-Glutamine + 2-Oxoglutarate + NADPH + H+ (R00114, EC 1.4.1.13). Catalysed by glutamate synthase (NADPH) large chain: gltB (MQE22_07150); glutamate synthase (NADPH) small chain: MQE22_07155.
  Glycine <=> L-Serine. 5,10-Methylenetetrahydrofolate + Glycine + H2O <=> Tetrahydrofolate + L-Serine (R00945, EC 2.1.2.1). Catalysed by glycine hydroxymethyltransferase: MQE22_01770.
  L-Serine => Pyruvate. L-Serine <=> Pyruvate + Ammonia (R00220, EC 4.3.1.19). Catalysed by threonine dehydratase: ilvA.
  (S)-1-Pyrroline-5-carboxylate => L-Proline. L-Proline + NAD+ <=> (S)-1-Pyrroline-5-carboxylate + NADH + H+ (R01248, EC 1.5.1.2). Catalysed by pyrroline-5-carboxylate reductase: proC.
  O-Acetyl-L-serine => S-Sulfo-L-cysteine. O-Acetyl-L-serine + Thiosulfate <=> S-Sulfo-L-cysteine + Acetate (R03132, EC 2.5.1.144). Catalysed by S-sulfo-L-cysteine synthase (O-acetyl-L-serine-dependent): cysM (MQE22_02160).
  L-Histidinol => L-Histidine. L-Histidinol + 2 NAD+ + H2O <=> L-Histidine + 2 NADH + 2 H+ (R01158, EC 1.1.1.23). Catalysed by histidinol dehydrogenase: hisD.
  L-Leucine <=> 4-Methyl-2-oxopentanoate. L-Leucine + 2-Oxoglutarate <=> 4-Methyl-2-oxopentanoate + L-Glutamate (R01090, EC 2.6.1.42). Catalysed by branched-chain amino acid aminotransferase: MQE22_04065.

The pathway described above: Biosynthesis of amino acids - Acidithiobacillus sp. YTS05
KEGG pathway aciy01230
Class: Pathway map

[Modules complete in this genome]
  Valine/isoleucine biosynthesis, pyruvate => valine / 2-oxobutanoate => isoleucine (M00019)
  Shikimate pathway, phosphoenolpyruvate + erythrose-4P => chorismate (M00022)
  Tryptophan biosynthesis, chorismate => tryptophan (M00023)
  Histidine biosynthesis, PRPP => histidine (M00026)
  Ornithine biosynthesis, glutamate => ornithine (M00028)
  Citrate cycle, first carbon oxidation, oxaloacetate => 2-oxoglutarate (M00010)
  Glycolysis, core module involving three-carbon compounds (M00002)
  PRPP biosynthesis, ribose-5P => PRPP (M00005)
  Pentose phosphate pathway, non-oxidative phase, fructose-6P => ribose-5P (M00007)
  Proline biosynthesis, glutamate => proline (M00015)
  Lysine biosynthesis, succinyl-DAP pathway, aspartate => lysine (M00016)
  Threonine biosynthesis, aspartate => homoserine => threonine (M00018)
  Isoleucine biosynthesis, threonine => 2-oxobutanoate => isoleucine (M00570)
  Leucine biosynthesis, 2-oxoisovalerate => 2-oxoisocaproate (M00432)
  Arginine biosynthesis, ornithine => arginine (M00844)
